iNpar (maureencarey/paradigm): Methionine Metabolism
Organism: an organism or community that the file does not name
6 reactions and 1 gene.
The model file names no subsystems; reactions are grouped by the subsystem or pathway that their identifiers have in BiGG, VMH, KEGG or MetaCyc, so a group may be only a fragment of its pathway.

1. Methionine adenosyltransferase, EC 2.5.1.6
   ATP + H2O + L-Methionine → S-Adenosyl-L-methionine + Phosphate + Diphosphate  (cytoplasm)
   Rhea 21082, 21083; KEGG R00177; MetaNetX MNXR101407

2. Diphthine synthase, EC 2.1.1.98
   S-Adenosyl-L-methionine + 2 3 Carboxy 3 aminopropyl L histidine → S-Adenosyl-L-homocysteine + 2 3 Carboxy 3 methylammonio propyl L histidine + H+  (cytoplasm)
   Rhea 20145, 20148; MetaNetX MNXR126037

3. Adenosylhomocysteinase, EC 3.3.1.1
   S-Adenosyl-L-homocysteine + H2O → Adenosine + L-Homocysteine  (cytoplasm)
   Rhea 21711, 21708; KEGG R00192; MetaNetX MNXR95492

4. DNA (cytosine-5-)-methyltransferase, EC 2.1.1.37
   S-Adenosyl-L-methionine + DNA cytosine → S-Adenosyl-L-homocysteine + DNA 5-methylcytosine + H+  (cytoplasm)
   Genes: NEPG_01576
   KEGG R04858; MetaNetX MNXR97535

5. O succinylhomoserine lyase  H2S, EC 2.5.1.-, 2.5.1.48
   Hydrogen sulfide + O-Succinyl-L-homoserine → L-Homocysteine + Succinate  (cytoplasm)
   Rhea 27826, 27829; KEGG R01288; MetaNetX MNXR104382

6. Methionine adenosyltransferase, mitochondria, EC 2.5.1.6
   ATP + H2O + L-Methionine → S-Adenosyl-L-methionine + H+ + Phosphate + Diphosphate  (cytoplasm)
   Rhea 21082, 21083; KEGG R00177; MetaNetX MNXR101407